SRR9220487.asm1 (Gibbons-Lab/2021_microbiome_course_data): Reactions with no subsystem
Organism: an organism or community that the file does not name
55 reactions and 49 genes.

reaction | equation | compartment | EC | gene rule | PMID
Aryl alcohol dehydrogenase | Nicotinamide adenine dinucleotide - reduced + Phenylacetaldehyde ⇌ Nicotinamide adenine dinucleotide + Phenylethyl alcohol | cytosol | - | k141_14_3 | -
Acyl-CoA dehydrogenase (decanoyl-CoA) | Decanoyl-CoA (n-C10:0CoA) + Nicotinamide adenine dinucleotide → Trans-Dec-2-enoyl-CoA + H+ + Nicotinamide adenine dinucleotide - reduced | cytosol | 1.3.99.3 | k141_2_113 | -
Acyl-CoA dehydrogenase (dodecanoyl-CoA) | Dodecanoyl-CoA (n-C12:0CoA) + Nicotinamide adenine dinucleotide → Trans-Dodec-2-enoyl-CoA + H+ + Nicotinamide adenine dinucleotide - reduced | cytosol | - | k141_2_113 | -
Aconitase I | Citrate ⇌ Cis-Aconitate + H2O | cytosol | - | k141_51_23 | -
Aconitase II | Cis-Aconitate + H2O ⇌ Isocitrate | cytosol | - | k141_51_23 | -
Phosphoadenylyl selenate reductase  thioredoxin | 3'-Phosphoadenylylselenate + Reduced thioredoxin → 2 H+ + Adenosine 3',5'-bisphosphate + Selenite + Oxidized thioredoxin | cytosol | - | k141_110_41 or k141_90_24 or k141_94_16 | -
Phosphoribosylaminoimidazole carboxylase | 5-amino-1-(5-phospho-D-ribosyl)imidazole + ATP + CO2 + H2O → 5-Carboxyamino-1-(5-phospho-D-ribosyl)imidazole + ADP + 2 H+ + Phosphate | cytosol | - | k141_89_48 | -
Phosphoribosylaminoimidazole carboxymutase | 5-Carboxyamino-1-(5-phospho-D-ribosyl)imidazole → 5-amino-1-(5-phospho-D-ribosyl)imidazole-4-carboxylate | cytosol | - | k141_89_47 | -
Anthranilate synthase (NH3) | Chorismate + Ammonia → Anthranilate + H2O + Pyruvate | cytosol | - | k141_149_89 and k141_53_123 | -
Pyruvate acetaldehydetransferase (decarboxylating) | 2 H+ + Pyruvate + Thiamine diphosphate → 2-(alpha-Hydroxyethyl)thiamine diphosphate + CO2 | cytosol | - | k141_45_25 and k141_51_60 and k141_94_4 | -
2-aceto-2-hydroxybutanoate synthase | 2-(alpha-Hydroxyethyl)thiamine diphosphate + 2-Oxobutanoate → (S)-2-Aceto-2-hydroxybutanoate + H+ + Thiamine diphosphate | cytosol | - | k141_45_25 and k141_51_60 and k141_94_4 | -
PDC | 2-(alpha-Hydroxyethyl)thiamine diphosphate ⇌ Acetaldehyde + Thiamine diphosphate | cytosol | - | - | -
Biomass reaction | 0.000223 10-Formyltetrahydrofolate + 0.513689 L-Alanine + 0.000223 S-Adenosyl-L-methionine + 0.295792 L-Arginine + 0.241055 L-Asparagine + 0.241055 L-Aspartate + 54.1248 ATP + 0.005205 Calcium + 0.005205 Chloride + 0.000576 Coenzyme A + 0.0001 Co2+ + 0.133508 CTP + 0.000709 Copper + 0.09158 L-Cysteine + 0.026166 DATP + 0.027017 DCTP + 0.027017 DGTP + 0.026166 DTTP + 0.000223 Flavin adenine dinucleotide oxidized + 0.006715 Fe2+ + 0.007808 Iron (Fe3+) + 0.26316 L-Glutamine + 0.26316 L-Glutamate + 0.612638 Glycine + 0.215096 GTP + 48.6015 H2O + 0.094738 L-Histidine + 0.290529 L-Isoleucine + 0.195193 Potassium + 0.450531 L-Leucine + 0.343161 L-Lysine + 0.153686 L-Methionine + 0.008675 Magnesium + 0.000223 5,10-Methylenetetrahydrofolate + 0.000691 Manganese + 0.0001 Menaquinol 8 + 0.001831 Nicotinamide adenine dinucleotide + 0.000447 Nicotinamide adenine dinucleotide phosphate + 0.185265 L-Phenylalanine + 0.221055 L-Proline + 0.000223 Pyridoxal 5'-phosphate + 0.000223 Riboflavin C17H20N4O6 + 0.215792 L-Serine + 0.004338 Sulfate + 0.000223 5,6,7,8-Tetrahydrofolate + 0.000223 Thiamine diphosphate + 0.253687 L-Threonine + 0.056843 L-Tryptophan + 0.137896 L-Tyrosine + 0.1 Undecaprenyl-diphospho-N-acetylmuramoyl-(N-acetylglucosamine)-L-ala-D-glu-meso-2,6-diaminopimeloyl-D-ala-D-ala + 0.144104 UTP + 0.423162 L-Valine + 0.000341 Zinc → 53.95 ADP + 53.95 H+ + 53.9457 Phosphate + 0.773903 Diphosphate | cytosol | - | - | -
Acetolactate synthase | 2-(alpha-Hydroxyethyl)thiamine diphosphate + Pyruvate → (S)-2-Acetolactate + H+ + Thiamine diphosphate | cytosol | - | k141_45_25 and k141_51_60 and k141_94_4 | -
L-alanine dehydrogenase | 2 H+ + Nicotinamide adenine dinucleotide - reduced + Ammonia + Pyruvate → L-Alanine + H2O + Nicotinamide adenine dinucleotide | cytosol | - | k141_91_113 | -
L-asparaginase | L-Asparagine + H2O → L-Aspartate + H+ + Ammonia | cytosol | - | k141_99_150 | -
L-aspartate oxidase (deaminating; oxaloacetate) | L-Aspartate + H2O + O2 → Hydrogen peroxide + H+ + Ammonia + Oxaloacetate | cytosol | - | k141_110_33 | -
Catalase  periplasm | 2 Hydrogen peroxide → 2 H2O + O2 | periplasm | - | k141_149_167 | -
Carbamate kinase | ATP + CO2 + Ammonia → ADP + Carbamoyl phosphate + H+ | cytosol | - | k141_90_2 | -
CTP synthase (NH3) | ATP + Ammonia + UTP → ADP + CTP + H+ + Phosphate | cytosol | - | k141_153_124 | -
Cyanate aminohydrolase | Cyanate + 2 H+ + Bicarbonate → 2 CO2 + Ammonia | cytosol | - | k141_2_28 | -
Dihydromonapterin reductase | Dihydromonapterin + H+ + Nicotinamide adenine dinucleotide - reduced → Nicotinamide adenine dinucleotide + Tetrahydromonapterin | cytosol | - | k141_137_20 | -
Diaminohydroxyphosphoribosylaminopyrimidine deaminase | 2 5 Diamino 6 hydroxy 4 5 phosphoribosylamino pyrimidine + H2O → 5-Amino-6-(5'-phosphoribosylamino)uracil + Ammonia | cytosol | - | k141_121_86 | -
FGFT | N2-Formyl-N1-(5-phospho-D-ribosyl)glycinamide + 2 H+ + 5,6,7,8-Tetrahydrofolate → N1-(5-Phospho-D-ribosyl)glycinamide + H2O + 5,10-Methenyltetrahydrofolate | cytosol | - | k141_122_89 or k141_149_49 | -
Flavodoxin reductase (NADPH) | Flavodoxin (oxidized) - obsolete + H+ + Nicotinamide adenine dinucleotide phosphate - reduced → Flavodoxin (reduced) - obsolete + Nicotinamide adenine dinucleotide phosphate | cytosol | 1.19.1.1 | (k141_137_107 and k141_74_76) or (k141_64_59 and k141_74_76) | -
Carboxylic acid dissociation | H+ + Bicarbonate ⇌ Carbonic acid | cytosol | - | none (spontaneous) | -
Histidinol dehydrogenase | L-Histidinol + Nicotinamide adenine dinucleotide → 2 H+ + L-Histidinal + Nicotinamide adenine dinucleotide - reduced | cytosol | - | k141_32_120 | -
Histidinal dehydrogenase | H2O + L-Histidinal + Nicotinamide adenine dinucleotide → H+ + L-Histidine + Nicotinamide adenine dinucleotide - reduced | cytosol | - | k141_32_120 | -
Hydroxymethylbilane synthase | H2O + 4 Porphobilinogen → 4 H+ + Hydroxymethylbilane + 4 Ammonia | cytosol | - | k141_94_37 | -
Malolactic enzyme | H+ + L-Malate → CO2 + L-Lactate | cytosol | - | k141_14_4 | -
2C-methyl-D-erythritol 2,4 cyclodiphosphate dehydratase (FRDX) | 2-C-methyl-D-erythritol 2,4-cyclodiphosphate + 2 Reduced ferredoxin + H+ → 2 Oxidized ferredoxin + 1-hydroxy-2-methyl-2-(E)-butenyl 4-diphosphate + H2O | cytosol | - | k141_122_108 | -
NADH peroxidase | Hydrogen peroxide + H+ + Nicotinamide adenine dinucleotide - reduced → 2 H2O + Nicotinamide adenine dinucleotide | cytosol | 1.11.1.1 | k141_153_52 or (k141_137_50 and k141_137_51) | -
NADH oxidase | H+ + Nicotinamide adenine dinucleotide - reduced + O2 → Hydrogen peroxide + Nicotinamide adenine dinucleotide | cytosol | 1.6.3.1, 1.6.3.3 | k141_137_51 or k141_153_52 | -
Phosphonate hydrogenase (periplasm) | H2O + Phosphonate → Hydrogen + Phosphate | periplasm | - | k141_119_10 | -
Prenyl transferase | Farnesyl diphosphate + 4 Isopentenyl diphosphate → All-trans-Heptaprenyl diphosphate + 4 Diphosphate | cytosol | - | k141_33_214 | -
L-threonine deaminase | L-Threonine → 2-Oxobutanoate + H+ + Ammonia | cytosol | - | k141_94_8 | -
Thymidine kinase GTPThymidine | GTP + Thymidine → DTMP + GDP + H+ | cytosol | - | k141_152_36 | -
Tryptophan synthase | C'-(3-Indolyl)-glycerol 3-phosphate → Glyceraldehyde 3-phosphate + Indole | cytosol | - | k141_152_13 and k141_152_14 | -
Tryptophan synthase | Indole + L-Serine ⇌ H2O + L-Tryptophan | cytosol | - | k141_152_13 and k141_152_14 | -
Aromatic amino acid aminotransferase phenylalanine | Indolepyruvate + L-Phenylalanine ⇌ Phenylpyruvate + L-Tryptophan | cytosol | - | k141_137_45 | -
Aromatic amino acid aminotransferase phenylalanine | 4-Methyl-2-oxopentanoate + L-Phenylalanine ⇌ L-Leucine + Phenylpyruvate | cytosol | - | k141_137_45 | -
Aromatic amino acid aminotransferase tryptophan | 4-Methyl-2-oxopentanoate + L-Tryptophan ⇌ Indolepyruvate + L-Leucine | cytosol | - | k141_137_45 | -
Aromatic amino acid aminotransferase tryptophan | (S)-3-Methyl-2-oxopentanoate + L-Tryptophan ⇌ L-Isoleucine + Indolepyruvate | cytosol | - | k141_137_45 | -
Aromatic amino acid aminotransferase phenylalanine | (S)-3-Methyl-2-oxopentanoate + L-Phenylalanine ⇌ L-Isoleucine + Phenylpyruvate | cytosol | - | k141_137_45 | -
Aromatic amino acid aminotransferase tyrosine | (S)-3-Methyl-2-oxopentanoate + L-Tyrosine ⇌ 3-(4-Hydroxyphenyl)pyruvate + L-Isoleucine | cytosol | - | k141_137_45 | -
Aromatic amino acid aminotransferase tyrosine | 4-Methyl-2-oxopentanoate + L-Tyrosine ⇌ 3-(4-Hydroxyphenyl)pyruvate + L-Leucine | cytosol | - | k141_137_45 | -
Aromatic amino acid aminotransferase tyrosine | Phenylpyruvate + L-Tyrosine ⇌ 3-(4-Hydroxyphenyl)pyruvate + L-Phenylalanine | cytosol | - | k141_137_45 | -
Aromatic amino acid aminotransferase tyrosine | Indolepyruvate + L-Tyrosine ⇌ 3-(4-Hydroxyphenyl)pyruvate + L-Tryptophan | cytosol | - | k141_137_45 | -
Phosphoadenylyl selenate reductase  glutaredoxin | 3'-Phosphoadenylylselenate + Glutaredoxin (reduced) → Glutaredoxin (oxidized) + 2 H+ + Adenosine 3',5'-bisphosphate + Selenite | cytosol | - | k141_124_61 | -
Glutaredoxin reductase | Glutaredoxin (oxidized) + 2 Reduced glutathione → Glutaredoxin (reduced) + Oxidized glutathione | cytosol | 1.8.4.2 | k141_124_61 or k141_13_88 or k141_91_61 or k141_99_83 | -
Glutamine synthetase | ATP + L-Glutamate + Ammonia → ADP + L-Glutamine + Phosphate | cytosol | - | k141_74_17 | -
Glutaminase | L-Glutamine + H2O → L-Glutamate + H+ + Ammonia | cytosol | - | k141_91_162 | -
Glutamyl tRNA synthetase | ATP + L-Glutamate + TRNA (Glu) → AMP + L-Glutamyl-tRNA(Glu) + Diphosphate | cytosol | - | k141_45_2 | -
Glycine oxidoreductase (NADH) | Glyoxylate + 2 H+ + Nicotinamide adenine dinucleotide - reduced + Ammonia → Glycine + H2O + Nicotinamide adenine dinucleotide | cytosol | - | k141_91_113 | -
Glycine oxidase | Glycine + H2O + O2 → Glyoxylate + Hydrogen peroxide + H+ + Ammonia | cytosol | - | k141_69_17 | -

Genes: k141_14_3, k141_45_25, k141_51_60, k141_94_4, k141_2_113, k141_51_23, k141_110_41, k141_90_24, k141_94_16, k141_124_61, k141_89_48, k141_89_47, k141_91_113, k141_149_89, k141_53_123, k141_99_150, k141_110_33, k141_149_167, k141_90_2, k141_153_124, k141_2_28, k141_137_20, k141_121_86, k141_122_89, k141_149_49, k141_137_107, k141_74_76, k141_64_59, k141_74_17, k141_91_162, k141_45_2, k141_69_17, k141_13_88, k141_91_61, k141_99_83, k141_32_120, k141_94_37, k141_14_4, k141_122_108, k141_153_52, k141_137_50, k141_137_51, k141_119_10, k141_33_214, k141_94_8, k141_152_36, k141_152_13, k141_152_14, k141_137_45